A KEGG organism pathway
Organism: Delftia acidovorans (Prokaryotes > Bacteria > Betaproteobacteria > Delftia)
Derived from the reference map by orthology, which does not show that the pathway is active here.

## Reaction sequence 1
1. ADP => dADP. dADP + Thioredoxin disulfide + H2O <=> Thioredoxin + ADP (R02017, EC 1.17.4.1). Catalysed by ribonucleoside-diphosphate reductase alpha chain: Daci_1115, Daci_1501; ribonucleoside-diphosphate reductase beta chain: Daci_1500.
2. dADP <=> dATP. ATP + dADP <=> ADP + dATP (R01137, EC 2.7.4.6). Catalysed by nucleoside-diphosphate kinase: Daci_5023.
3. New starting compound: GDP => dGDP. dGDP + Thioredoxin disulfide + H2O <=> GDP + Thioredoxin (R02019, EC 1.17.4.1). Catalysed by ribonucleoside-diphosphate reductase alpha chain: Daci_1115, Daci_1501; ribonucleoside-diphosphate reductase beta chain: Daci_1500.
4. dGDP <=> dGTP. ATP + dGDP <=> ADP + dGTP (R01857, EC 2.7.4.6). Catalysed by nucleoside-diphosphate kinase: Daci_5023.
5. New starting compound: CDP => dCDP. dCDP + Thioredoxin disulfide + H2O <=> Thioredoxin + CDP (R02024, EC 1.17.4.1). Catalysed by ribonucleoside-diphosphate reductase alpha chain: Daci_1115, Daci_1501; ribonucleoside-diphosphate reductase beta chain: Daci_1500.
6. dCDP <=> dCTP. ATP + dCDP <=> ADP + dCTP (R02326, EC 2.7.4.6). Catalysed by nucleoside-diphosphate kinase: Daci_5023.
7. New starting compound: UDP <=> dUDP. dUDP + Thioredoxin disulfide + H2O <=> Thioredoxin + UDP (R02018, EC 1.17.4.1). Catalysed by ribonucleoside-diphosphate reductase alpha chain: Daci_1115, Daci_1501; ribonucleoside-diphosphate reductase beta chain: Daci_1500.
8. dUDP <=> dUTP. ATP + dUDP <=> ADP + dUTP (R02331, EC 2.7.4.6). Catalysed by nucleoside-diphosphate kinase: Daci_5023.

## Reaction sequence 2
1. UDP <=> dUDP. Reaction R02018 (Daci_1115, Daci_1501, Daci_1500), as in step 7 of reaction sequence 1.
2. dUDP <=> dUTP. Reaction R02331 (Daci_5023), as in step 8 of reaction sequence 1.
3. dUTP => dUMP. dUTP + H2O <=> dUMP + Diphosphate (R02100, EC 3.6.1.23). Catalysed by dUTP diphosphatase: Daci_5102.
4. dUMP => dTMP. dUMP + 5,10-Methylenetetrahydrofolate <=> Dihydrofolate + dTMP (R02101, EC 2.1.1.45). Catalysed by thymidylate synthase: Daci_4970.
5. dTMP => dTDP. ATP + dTMP <=> ADP + dTDP (R02094, EC 2.7.4.9). Catalysed by dTMP kinase: Daci_3388.
6. dTDP <=> dTTP. ATP + dTDP <=> ADP + dTTP (R02093, EC 2.7.4.6). Catalysed by nucleoside-diphosphate kinase: Daci_5023.

## Reaction sequence 3
1. IMP => Xanthosine 5'-phosphate. IMP + NAD+ + H2O <=> Xanthosine 5'-phosphate + NADH + H+ (R01130, EC 1.1.1.205). Catalysed by IMP dehydrogenase: Daci_3008.
2. Xanthosine 5'-phosphate => GMP. ATP + Xanthosine 5'-phosphate + Ammonia <=> AMP + Diphosphate + GMP (R01230, EC 6.3.5.2). Catalysed by GMP synthase (glutamine-hydrolysing): Daci_3013, Daci_3185, Daci_3715. Alternatively: ATP + Xanthosine 5'-phosphate + L-Glutamine + H2O <=> AMP + Diphosphate + GMP + L-Glutamate (R01231, EC 6.3.5.2). Catalysed by GMP synthase (glutamine-hydrolysing): Daci_3013, Daci_3185, Daci_3715.
3. GMP <=> GDP. ATP + GMP <=> ADP + GDP (R00332, EC 2.7.4.8). Catalysed by guanylate kinase: Daci_2028.
4. GDP <=> GTP. ATP + GDP <=> ADP + GTP (R00330, EC 2.7.4.6). Catalysed by nucleoside-diphosphate kinase: Daci_5023.

## Reaction sequence 4
1. UMP <=> UDP. ATP + UMP <=> ADP + UDP (R00158, EC 2.7.4.22). Catalysed by uridylate kinase: Daci_4946.
2. UDP <=> UTP. ATP + UDP <=> ADP + UTP (R00156, EC 2.7.4.6). Catalysed by nucleoside-diphosphate kinase: Daci_5023.
3. UTP => CTP. ATP + UTP + Ammonia <=> ADP + Orthophosphate + CTP (R00571, EC 6.3.4.2). Catalysed by CTP synthase: Daci_5105. Alternatively: ATP + UTP + L-Glutamine + H2O <=> ADP + Orthophosphate + CTP + L-Glutamate (R00573, EC 6.3.4.2). Catalysed by CTP synthase: Daci_5105.
4. CTP <=> CDP. ATP + CDP <=> ADP + CTP (R00570, EC 2.7.4.6). Catalysed by nucleoside-diphosphate kinase: Daci_5023.

## Reaction sequence 5 (genes listed for only part of it)
1. AMP => IMP. Reaction R00181. No gene is listed for this step.
2. IMP => Inosine. IMP + H2O <=> Inosine + Orthophosphate (R01126, EC 3.1.3.5). Catalysed by 5'-nucleotidase: Daci_5704; 5'/3'-nucleotidase: Daci_5029; 5'-nucleotidase / UDP-sugar diphosphatase: Daci_5725.
3. From the substrate of step 1: AMP => Adenosine. AMP + H2O <=> Adenosine + Orthophosphate (R00183, EC 3.1.3.5). Catalysed by 5'-nucleotidase: Daci_5704; 5'/3'-nucleotidase: Daci_5029; 5'-nucleotidase / UDP-sugar diphosphatase: Daci_5725.
4. Adenosine => Inosine. Adenosine + H2O <=> Inosine + Ammonia (R01560, EC 3.5.4.4). Catalysed by purine-nucleoside/S-methyl-5'-thioadenosine phosphorylase / adenosine deaminase: Daci_3598.
5. Inosine <=> Hypoxanthine. Inosine + Orthophosphate <=> Hypoxanthine + alpha-D-Ribose 1-phosphate (R01863, EC 2.4.2.1). Catalysed by purine-nucleoside/S-methyl-5'-thioadenosine phosphorylase / adenosine deaminase: Daci_3598; purine/pyrimidine-nucleoside phosphorylase: Daci_4775.
6. Hypoxanthine => Xanthine. Hypoxanthine + NAD+ + H2O <=> Xanthine + NADH + H+ (R01768, EC 1.17.1.4). Catalysed by xanthine dehydrogenase YagR molybdenum-binding subunit: Daci_3816; xanthine dehydrogenase YagS FAD-binding subunit: Daci_3817; xanthine dehydrogenase small subunit: Daci_5910; xanthine dehydrogenase large subunit: Daci_5909; xanthine dehydrogenase YagT iron-sulfur-binding subunit: Daci_3818.
7. Xanthine => Urate. Xanthine + NAD+ + H2O <=> Urate + NADH + H+ (R02103, EC 1.17.1.4). Catalysed by xanthine dehydrogenase YagR molybdenum-binding subunit: Daci_3816; xanthine dehydrogenase YagS FAD-binding subunit: Daci_3817; xanthine dehydrogenase small subunit: Daci_5910; xanthine dehydrogenase large subunit: Daci_5909; xanthine dehydrogenase YagT iron-sulfur-binding subunit: Daci_3818.

## Reaction sequence 6
1. IMP => N6-(1,2-Dicarboxyethyl)-AMP. GTP + IMP + L-Aspartate <=> GDP + Orthophosphate + N6-(1,2-Dicarboxyethyl)-AMP (R01135, EC 6.3.4.4). Catalysed by adenylosuccinate synthase: Daci_5009.
2. N6-(1,2-Dicarboxyethyl)-AMP => AMP. N6-(1,2-Dicarboxyethyl)-AMP <=> Fumarate + AMP (R01083, EC 4.3.2.2). Catalysed by adenylosuccinate lyase: Daci_0852.
3. AMP <=> ADP. ATP + AMP <=> 2 ADP (R00127, EC 2.7.4.3). Catalysed by adenylate kinase: Daci_3567.
4. ADP <=> ATP. ATP + NDP <=> ADP + Nucleoside triphosphate (R00331, EC 2.7.4.6). Catalysed by nucleoside-diphosphate kinase: Daci_5023.

## Reaction sequence 7
1. GMP => Guanosine. GMP + H2O <=> Guanosine + Orthophosphate (R01227, EC 3.1.3.5). Catalysed by 5'-nucleotidase: Daci_5704; 5'/3'-nucleotidase: Daci_5029; 5'-nucleotidase / UDP-sugar diphosphatase: Daci_5725.
2. Guanosine <=> Guanine. Guanosine + Orthophosphate <=> Guanine + alpha-D-Ribose 1-phosphate (R02147, EC 2.4.2.1). Catalysed by purine-nucleoside/S-methyl-5'-thioadenosine phosphorylase / adenosine deaminase: Daci_3598; purine/pyrimidine-nucleoside phosphorylase: Daci_4775.
3. Guanine => Xanthine. Guanine + H2O <=> Xanthine + Ammonia (R01676, EC 3.5.4.3). Catalysed by guanine deaminase: Daci_2147, Daci_2513.
4. Xanthine => Urate. Reaction R02103 (Daci_3816, Daci_3817, Daci_5910, Daci_5909, Daci_3818), as in step 7 of reaction sequence 5.

## Further reactions
* AMP => Adenine. AMP + H2O <=> Adenine + D-Ribose 5-phosphate (R00182, EC 3.2.2.4). Catalysed by AMP nucleosidase: Daci_1201.
* Adenine <=> AMP. AMP + Diphosphate <=> Adenine + 5-Phospho-alpha-D-ribose 1-diphosphate (R00190, EC 2.4.2.7). Catalysed by adenine phosphoribosyltransferase: Daci_6052.
* Adenine => Hypoxanthine. Adenine + H2O <=> Hypoxanthine + Ammonia (R01244, EC 3.5.4.2). Catalysed by adenine deaminase: Daci_2144.
* GMP => IMP. IMP + Ammonia + NADP+ <=> GMP + NADPH + H+ (R01134, EC 1.7.1.7). Catalysed by GMP reductase: Daci_5332.
* dGTP => Deoxyguanosine. dGTP + H2O <=> Deoxyguanosine + Triphosphate (R01856, EC 3.1.5.1). Catalysed by dGTPase: Daci_5573.
* dGMP => Deoxyguanosine. dGMP + H2O <=> Deoxyguanosine + Orthophosphate (R01968, EC 3.1.3.5). Catalysed by 5'-nucleotidase: Daci_5704; 5'/3'-nucleotidase: Daci_5029; 5'-nucleotidase / UDP-sugar diphosphatase: Daci_5725.
* dGMP <=> dGDP. ATP + dGMP <=> ADP + dGDP (R02090, EC 2.7.4.8). Catalysed by guanylate kinase: Daci_2028.
* Cytosine => Uracil. Cytosine + H2O <=> Uracil + Ammonia (R00974, EC 3.5.4.1). Catalysed by cytosine/creatinine deaminase: Daci_4995.
* Uracil => UMP. UMP + Diphosphate <=> Uracil + 5-Phospho-alpha-D-ribose 1-diphosphate (R00966, EC 2.4.2.9). Catalysed by uracil phosphoribosyltransferase: Daci_3518; pyrimidine operon attenuation protein / uracil phosphoribosyltransferase: Daci_1580.
* UMP => Uridine. UMP + H2O <=> Uridine + Orthophosphate (R00963, EC 3.1.3.5). Catalysed by 5'-nucleotidase: Daci_5704; 5'/3'-nucleotidase: Daci_5029; 5'-nucleotidase / UDP-sugar diphosphatase: Daci_5725.
* Uridine <=> Uracil. Uridine + Orthophosphate <=> Uracil + alpha-D-Ribose 1-phosphate (R01876, EC 2.4.2.2). Catalysed by purine/pyrimidine-nucleoside phosphorylase: Daci_4775.
* CMP => Cytidine. CMP + H2O <=> Cytidine + Orthophosphate (R00511, EC 3.1.3.5). Catalysed by 5'-nucleotidase: Daci_5704; 5'/3'-nucleotidase: Daci_5029; 5'-nucleotidase / UDP-sugar diphosphatase: Daci_5725.
* Cytidine <=> Cytosine. Cytidine + Orthophosphate <=> Cytosine + alpha-D-Ribose 1-phosphate (R02296, EC 2.4.2.2). Catalysed by purine/pyrimidine-nucleoside phosphorylase: Daci_4775.
* dCMP => dUMP. dCMP + H2O <=> dUMP + Ammonia (R01663, EC 3.5.4.12). Catalysed by dCMP deaminase: Daci_3412.
* dUMP => dUDP. ATP + dUMP <=> ADP + dUDP (R02098, EC 2.7.4.9). Catalysed by dTMP kinase: Daci_3388.
* dUMP => Deoxyuridine. dUMP + H2O <=> Deoxyuridine + Orthophosphate (R02102, EC 3.1.3.5). Catalysed by 5'-nucleotidase: Daci_5704; 5'/3'-nucleotidase: Daci_5029; 5'-nucleotidase / UDP-sugar diphosphatase: Daci_5725.
* dCMP => Deoxycytidine. dCMP + H2O <=> Deoxycytidine + Orthophosphate (R01664, EC 3.1.3.5). Catalysed by 5'-nucleotidase: Daci_5704; 5'/3'-nucleotidase: Daci_5029; 5'-nucleotidase / UDP-sugar diphosphatase: Daci_5725.
* dCTP => dUTP. dCTP + H2O <=> dUTP + Ammonia (R02325, EC 3.5.4.13). Catalysed by dCTP deaminase: Daci_2148.
* dTMP => Thymidine. dTMP + H2O <=> Thymidine + Orthophosphate (R01569, EC 3.1.3.5). Catalysed by 5'-nucleotidase: Daci_5704; 5'/3'-nucleotidase: Daci_5029; 5'-nucleotidase / UDP-sugar diphosphatase: Daci_5725.
* Thymidine <=> Thymine. Thymidine + Orthophosphate <=> Thymine + 2-Deoxy-D-ribose 1-phosphate (R01570, EC 2.4.2.2). Catalysed by purine/pyrimidine-nucleoside phosphorylase: Daci_4775.
* dTTP => dTMP. dTTP + H2O <=> dTMP + Diphosphate (R11323, EC 3.6.1.-). Catalysed by nucleoside triphosphate pyrophosphatase: Daci_3526.
* Adenosine <=> AMP. ATP + Adenosine <=> ADP + AMP (R00185, EC 2.7.1.20). Catalysed by adenosine kinase: Daci_1498.
* Adenosine <=> Adenine. Adenosine + Orthophosphate <=> Adenine + alpha-D-Ribose 1-phosphate (R01561, EC 2.4.2.1). Catalysed by purine-nucleoside/S-methyl-5'-thioadenosine phosphorylase / adenosine deaminase: Daci_3598; purine/pyrimidine-nucleoside phosphorylase: Daci_4775.
* Xanthosine 5'-phosphate => Xanthosine. Xanthosine 5'-phosphate + H2O <=> Xanthosine + Orthophosphate (R02719, EC 3.1.3.5). Catalysed by 5'-nucleotidase: Daci_5704; 5'/3'-nucleotidase: Daci_5029; 5'-nucleotidase / UDP-sugar diphosphatase: Daci_5725.
* Xanthosine <=> Xanthine. Xanthosine + Orthophosphate <=> Xanthine + alpha-D-Ribose 1-phosphate (R02297, EC 2.4.2.1). Catalysed by purine/pyrimidine-nucleoside phosphorylase: Daci_4775.
* UTP => UMP. UTP + H2O <=> UMP + Diphosphate (R00662, EC 3.6.1.-). Catalysed by nucleoside triphosphate pyrophosphatase: Daci_3526; UTP pyrophosphatase: Daci_2650.
* CTP => CMP. CTP + H2O <=> CMP + Diphosphate (R00515, EC 3.6.1.-). Catalysed by nucleoside triphosphate pyrophosphatase: Daci_3526.
* XTP => Xanthosine 5'-phosphate. XTP + H2O <=> Xanthosine 5'-phosphate + Diphosphate (R02720, EC 3.6.1.66). Catalysed by XTP/dITP diphosphohydrolase: Daci_2032.
* dIDP <=> dITP. ATP + dIDP <=> ADP + dITP (R03530, EC 2.7.4.6). Catalysed by nucleoside-diphosphate kinase: Daci_5023.
* dITP => 2'-Deoxyinosine 5'-phosphate. dITP + H2O <=> 2'-Deoxyinosine 5'-phosphate + Diphosphate (R03531, EC 3.6.1.66). Catalysed by XTP/dITP diphosphohydrolase: Daci_2032.
* 2'-Deoxyinosine 5'-phosphate => Deoxyinosine. 2'-Deoxyinosine 5'-phosphate + H2O <=> Deoxyinosine + Orthophosphate (R12958, EC 3.1.3.5). Catalysed by 5'-nucleotidase: Daci_5704; 5'/3'-nucleotidase: Daci_5029; 5'-nucleotidase / UDP-sugar diphosphatase: Daci_5725.
* IDP <=> ITP. ATP + IDP <=> ADP + ITP (R00722, EC 2.7.4.6). Catalysed by nucleoside-diphosphate kinase: Daci_5023.
* dAMP <=> dADP. ATP + dAMP <=> ADP + dADP (R01547, EC 2.7.4.3). Catalysed by adenylate kinase: Daci_3567.
* dAMP => Deoxyadenosine. dAMP + H2O <=> Deoxyadenosine + Orthophosphate (R02088, EC 3.1.3.5). Catalysed by 5'-nucleotidase: Daci_5704; 5'/3'-nucleotidase: Daci_5029; 5'-nucleotidase / UDP-sugar diphosphatase: Daci_5725.

Name of this pathway: Nucleotide metabolism - Delftia acidovorans
KEGG pathway dac01232
Class: Pathway map

## Modules complete in this genome
* Adenine ribonucleotide biosynthesis, IMP => ADP,ATP (M00049)
* Guanine ribonucleotide biosynthesis, IMP => GDP,GTP (M00050)
* Pyrimidine ribonucleotide biosynthesis, UMP => UDP/UTP,CDP/CTP (M00052)
* Deoxyribonucleotide biosynthesis, ADP/GDP/CDP/UDP => dATP/dGTP/dCTP/dUTP (M00053)
* Pyrimidine deoxyribonucleotide biosynthesis, UDP => dTTP (M00938)
* Guanine ribonucleotide degradation, GMP => Urate (M00959)
* Adenine ribonucleotide degradation, AMP => Urate (M00958)
